Folate biosynthesis in Gardnerella vaginalis
Subsystem of 2702.328 (emmamglass/bacterialvaginosis_interactions), a genome-scale metabolic model of Gardnerella vaginalis. It holds 8 reactions and 5 genes.
The model file names no subsystems; reactions are grouped by the subsystem or pathway that their identifiers have in BiGG, VMH, KEGG or MetaCyc, so a group may be only a fragment of its pathway.
The model names genes by KEGG entries, such as gvh:HMPREF9231_1112. These are probably homologs, not this organism's own genes.

1. Dihydroneopterin Aldolase, EC 4.1.2.25
   Dihydroneopterin ⇌ Glycolaldehyde + 6-hydroxymethyl dihydropterin  (cytosol)
   Genes: gvh:HMPREF9231_1112

2. 2-amino-4-hydroxy-6-hydroxymethyldihydropteridine diphosphokinase, EC 2.7.6.3
   6-hydroxymethyl dihydropterin + ATP ⇌ 2-Amino-4-hydroxy-6-hydroxymethyl-7-8-dihydropteridinediphosphate + AMP + 2 H+  (cytosol)
   Genes: gvh:HMPREF9231_1112

3. Aminodeoxychorismate Synthase, EC 2.6.1.85
   L-Glutamine + Chorismate ⇌ ADC + L-Glutamate  (cytosol)
   Genes: hco:LOKO_02855 or rha:RHA1_ro06665

4. 7,8-dihydrofolate synthetase, EC 6.3.2.12, 6.3.2.17
   Dihydropteroate + ATP + L-Glutamate → Dihydrofolate + ADP + Phosphate + H+  (cytosol)
   Genes: gvg:HMPREF0421_21186

5. Gtp 8,9-Hydrolase, EC 3.5.4.16
   H2O + GTP → Formamidopyrimidine nucleoside triphosphate + H+  (cytosol)
   Genes: ful:C4N20_06915

6. Formamidopyrimidine Nucleoside Triphosphate Amidohydrolase, EC 3.5.4.16
   H2O + Formamidopyrimidine nucleoside triphosphate ⇌ 2,5-Diaminopyrimidine nucleoside triphosphate + Formate + H+  (cytosol)
   Genes: ful:C4N20_06915

7. 2,5-Diaminopyrimidine Nucleoside Triphosphate Mutase, EC 3.5.4.16
   2,5-Diaminopyrimidine nucleoside triphosphate ⇌ 2,5-Diamino-6-(5'-triphosphoryl-3',4'-trihydroxy-2'-oxopentyl)- amino-4-oxopyrimidine  (cytosol)
   Genes: ful:C4N20_06915

8. 2-Amino-4-Hydroxy-6-(Erythro-1,2,3-Trihydroxypropyl) Dihydropteridine Triphosphate Hydrolase, EC 3.5.4.16
   2,5-Diamino-6-(5'-triphosphoryl-3',4'-trihydroxy-2'-oxopentyl)- amino-4-oxopyrimidine → 7,8-Dihydroneopterin 3'-triphosphate + H2O  (cytosol)
   Genes: ful:C4N20_06915